# Fatty acid biosynthesis - Ehrlichia ruminantium Gardel
KEGG pathway erg00061
Organism: Ehrlichia ruminantium Gardel (Prokaryotes > Bacteria > Alphaproteobacteria > Ehrlichia)
Genes are placed on KEGG's reference pathway by orthology. The organism may not use every step.
Class: Metabolism > Lipid metabolism

## Fatty acid biosynthesis, elongation (module M00083, complete in this genome)
1. Acetyl-[acyl-carrier protein] + Malonyl-[acyl-carrier protein] => Acetoacetyl-[acp]. Acetyl-[acyl-carrier protein] + Malonyl-[acyl-carrier protein] <=> Acetoacetyl-[acp] + CO2 + Acyl-carrier protein (R04355, EC 2.3.1.179). Catalysed by 3-oxoacyl-[acyl-carrier-protein] synthase II: fabF (ERGA_CDS_02130).
2. Acetoacetyl-[acp] <=> (3R)-3-Hydroxybutanoyl-[acyl-carrier protein]. (3R)-3-Hydroxybutanoyl-[acyl-carrier protein] + NADP+ <=> Acetoacetyl-[acp] + NADPH + H+ (R04533, EC 1.1.1.100). Catalysed by 3-oxoacyl-[acyl-carrier protein] reductase: fabG (ERGA_CDS_03920).
3. (3R)-3-Hydroxybutanoyl-[acyl-carrier protein] <=> But-2-enoyl-[acyl-carrier protein]. (3R)-3-Hydroxybutanoyl-[acyl-carrier protein] <=> But-2-enoyl-[acyl-carrier protein] + H2O (R04428, EC 4.2.1.59). Catalysed by 3-hydroxyacyl-[acyl-carrier-protein] dehydratase: fabZ (ERGA_CDS_08680).
4. But-2-enoyl-[acyl-carrier protein] <=> Butyryl-[acp]. Butyryl-[acp] + NAD+ <=> But-2-enoyl-[acyl-carrier protein] + NADH + H+ (R04429, EC 1.3.1.9). Catalysed by enoyl-[acyl-carrier protein] reductase I: fabI (ERGA_CDS_02870); enoyl-[acyl-carrier protein] reductase II: ERGA_CDS_01480. Alternatively: Butyryl-[acp] + NADP+ <=> But-2-enoyl-[acyl-carrier protein] + NADPH + H+ (R04430, EC 1.3.1.10). Catalysed by enoyl-[acyl-carrier protein] reductase I: fabI.
5. Butyryl-[acp] + Malonyl-[acyl-carrier protein] => 3-Oxohexanoyl-[acp]. Butyryl-[acp] + Malonyl-[acyl-carrier protein] <=> 3-Oxohexanoyl-[acp] + CO2 + Acyl-carrier protein (R04952, EC 2.3.1.179). Catalysed by 3-oxoacyl-[acyl-carrier-protein] synthase II: fabF.
6. 3-Oxohexanoyl-[acp] <=> (3R)-3-Hydroxyhexanoyl-[acyl-carrier protein]. (3R)-3-Hydroxyhexanoyl-[acyl-carrier protein] + NADP+ <=> 3-Oxohexanoyl-[acp] + NADPH + H+ (R04953, EC 1.1.1.100). Catalysed by 3-oxoacyl-[acyl-carrier protein] reductase: fabG.
7. (3R)-3-Hydroxyhexanoyl-[acyl-carrier protein] <=> trans-Hex-2-enoyl-[acp]. (3R)-3-Hydroxyhexanoyl-[acyl-carrier protein] <=> trans-Hex-2-enoyl-[acp] + H2O (R04954, EC 4.2.1.59). Catalysed by 3-hydroxyacyl-[acyl-carrier-protein] dehydratase: fabZ.
8. trans-Hex-2-enoyl-[acp] <=> Hexanoyl-[acp]. Hexanoyl-[acp] + NAD+ <=> trans-Hex-2-enoyl-[acp] + NADH + H+ (R04955, EC 1.3.1.9). Catalysed by enoyl-[acyl-carrier protein] reductase I: fabI; enoyl-[acyl-carrier protein] reductase II: ERGA_CDS_01480. Alternatively: Hexanoyl-[acp] + NADP+ <=> trans-Hex-2-enoyl-[acp] + NADPH + H+ (R04956, EC 1.3.1.10). Catalysed by enoyl-[acyl-carrier protein] reductase I: fabI.
9. Hexanoyl-[acp] + Malonyl-[acyl-carrier protein] => 3-Oxooctanoyl-[acp]. Hexanoyl-[acp] + Malonyl-[acyl-carrier protein] <=> 3-Oxooctanoyl-[acp] + CO2 + Acyl-carrier protein (R04957, EC 2.3.1.179). Catalysed by 3-oxoacyl-[acyl-carrier-protein] synthase II: fabF.
10. 3-Oxooctanoyl-[acp] <=> (3R)-3-Hydroxyoctanoyl-[acyl-carrier protein]. (3R)-3-Hydroxyoctanoyl-[acyl-carrier protein] + NADP+ <=> 3-Oxooctanoyl-[acp] + NADPH + H+ (R04536, EC 1.1.1.100). Catalysed by 3-oxoacyl-[acyl-carrier protein] reductase: fabG.
11. (3R)-3-Hydroxyoctanoyl-[acyl-carrier protein] <=> trans-Oct-2-enoyl-[acp]. (3R)-3-Hydroxyoctanoyl-[acyl-carrier protein] <=> trans-Oct-2-enoyl-[acp] + H2O (R04537, EC 4.2.1.59). Catalysed by 3-hydroxyacyl-[acyl-carrier-protein] dehydratase: fabZ.
12. trans-Oct-2-enoyl-[acp] <=> Octanoyl-[acp]. Octanoyl-[acp] + NAD+ <=> trans-Oct-2-enoyl-[acp] + NADH + H+ (R04958, EC 1.3.1.9). Catalysed by enoyl-[acyl-carrier protein] reductase I: fabI; enoyl-[acyl-carrier protein] reductase II: ERGA_CDS_01480. Alternatively: Octanoyl-[acp] + NADP+ <=> trans-Oct-2-enoyl-[acp] + NADPH + H+ (R04959, EC 1.3.1.10). Catalysed by enoyl-[acyl-carrier protein] reductase I: fabI.
13. Octanoyl-[acp] + Malonyl-[acyl-carrier protein] => 3-Oxodecanoyl-[acp]. Octanoyl-[acp] + Malonyl-[acyl-carrier protein] <=> 3-Oxodecanoyl-[acp] + CO2 + Acyl-carrier protein (R04960, EC 2.3.1.179). Catalysed by 3-oxoacyl-[acyl-carrier-protein] synthase II: fabF.
14. 3-Oxodecanoyl-[acp] <=> (3R)-3-Hydroxydecanoyl-[acyl-carrier protein]. (3R)-3-Hydroxydecanoyl-[acyl-carrier protein] + NADP+ <=> 3-Oxodecanoyl-[acp] + NADPH (R04534, EC 1.1.1.100). Catalysed by 3-oxoacyl-[acyl-carrier protein] reductase: fabG.
15. (3R)-3-Hydroxydecanoyl-[acyl-carrier protein] <=> trans-Dec-2-enoyl-[acp]. (3R)-3-Hydroxydecanoyl-[acyl-carrier protein] <=> trans-Dec-2-enoyl-[acp] + H2O (R04535, EC 4.2.1.59). Catalysed by 3-hydroxyacyl-[acyl-carrier-protein] dehydratase: fabZ.
16. trans-Dec-2-enoyl-[acp] <=> Decanoyl-[acp]. Decanoyl-[acp] + NAD+ <=> trans-Dec-2-enoyl-[acp] + NADH + H+ (R04961, EC 1.3.1.9). Catalysed by enoyl-[acyl-carrier protein] reductase I: fabI; enoyl-[acyl-carrier protein] reductase II: ERGA_CDS_01480. Alternatively: Decanoyl-[acp] + NADP+ <=> trans-Dec-2-enoyl-[acp] + NADPH + H+ (R04962, EC 1.3.1.10). Catalysed by enoyl-[acyl-carrier protein] reductase I: fabI.
17. Decanoyl-[acp] + Malonyl-[acyl-carrier protein] => 3-Oxododecanoyl-[acp]. Decanoyl-[acp] + Malonyl-[acyl-carrier protein] <=> 3-Oxododecanoyl-[acp] + CO2 + Acyl-carrier protein (R04963, EC 2.3.1.179). Catalysed by 3-oxoacyl-[acyl-carrier-protein] synthase II: fabF.
18. 3-Oxododecanoyl-[acp] <=> (3R)-3-Hydroxydodecanoyl-[acyl-carrier protein]. (3R)-3-Hydroxydodecanoyl-[acyl-carrier protein] + NADP+ <=> 3-Oxododecanoyl-[acp] + NADPH + H+ (R04964, EC 1.1.1.100). Catalysed by 3-oxoacyl-[acyl-carrier protein] reductase: fabG.
19. (3R)-3-Hydroxydodecanoyl-[acyl-carrier protein] <=> trans-Dodec-2-enoyl-[acp]. (3R)-3-Hydroxydodecanoyl-[acyl-carrier protein] <=> trans-Dodec-2-enoyl-[acp] + H2O (R04965, EC 4.2.1.59). Catalysed by 3-hydroxyacyl-[acyl-carrier-protein] dehydratase: fabZ.
20. trans-Dodec-2-enoyl-[acp] <=> Dodecanoyl-[acyl-carrier protein]. Dodecanoyl-[acyl-carrier protein] + NAD+ <=> trans-Dodec-2-enoyl-[acp] + NADH + H+ (R04724, EC 1.3.1.9). Catalysed by enoyl-[acyl-carrier protein] reductase I: fabI; enoyl-[acyl-carrier protein] reductase II: ERGA_CDS_01480. Alternatively: Dodecanoyl-[acyl-carrier protein] + NADP+ <=> trans-Dodec-2-enoyl-[acp] + NADPH + H+ (R04725, EC 1.3.1.10). Catalysed by enoyl-[acyl-carrier protein] reductase I: fabI.
21. Dodecanoyl-[acyl-carrier protein] + Malonyl-[acyl-carrier protein] => 3-Oxotetradecanoyl-[acp]. Dodecanoyl-[acyl-carrier protein] + Malonyl-[acyl-carrier protein] <=> 3-Oxotetradecanoyl-[acp] + CO2 + Acyl-carrier protein (R04726, EC 2.3.1.179). Catalysed by 3-oxoacyl-[acyl-carrier-protein] synthase II: fabF.
22. 3-Oxotetradecanoyl-[acp] <=> (3R)-3-Hydroxytetradecanoyl-[acyl-carrier protein]. (3R)-3-Hydroxytetradecanoyl-[acyl-carrier protein] + NADP+ <=> 3-Oxotetradecanoyl-[acp] + NADPH + H+ (R04566, EC 1.1.1.100). Catalysed by 3-oxoacyl-[acyl-carrier protein] reductase: fabG.
23. (3R)-3-Hydroxytetradecanoyl-[acyl-carrier protein] <=> trans-Tetradec-2-enoyl-[acp]. (3R)-3-Hydroxytetradecanoyl-[acyl-carrier protein] <=> trans-Tetradec-2-enoyl-[acp] + H2O (R04568, EC 4.2.1.59). Catalysed by 3-hydroxyacyl-[acyl-carrier-protein] dehydratase: fabZ.
24. trans-Tetradec-2-enoyl-[acp] <=> Tetradecanoyl-[acp]. Tetradecanoyl-[acp] + NAD+ <=> trans-Tetradec-2-enoyl-[acp] + NADH + H+ (R04966, EC 1.3.1.9). Catalysed by enoyl-[acyl-carrier protein] reductase I: fabI; enoyl-[acyl-carrier protein] reductase II: ERGA_CDS_01480. Alternatively: Tetradecanoyl-[acp] + NADP+ <=> trans-Tetradec-2-enoyl-[acp] + NADPH + H+ (R04967, EC 1.3.1.10). Catalysed by enoyl-[acyl-carrier protein] reductase I: fabI.
25. Tetradecanoyl-[acp] + Malonyl-[acyl-carrier protein] => 3-Oxohexadecanoyl-[acp]. Tetradecanoyl-[acp] + Malonyl-[acyl-carrier protein] <=> 3-Oxohexadecanoyl-[acp] + CO2 + Acyl-carrier protein (R04968, EC 2.3.1.179). Catalysed by 3-oxoacyl-[acyl-carrier-protein] synthase II: fabF.
26. 3-Oxohexadecanoyl-[acp] <=> (3R)-3-Hydroxypalmitoyl-[acyl-carrier protein]. (3R)-3-Hydroxypalmitoyl-[acyl-carrier protein] + NADP+ <=> 3-Oxohexadecanoyl-[acp] + NADPH + H+ (R04543, EC 1.1.1.100). Catalysed by 3-oxoacyl-[acyl-carrier protein] reductase: fabG.
27. (3R)-3-Hydroxypalmitoyl-[acyl-carrier protein] <=> trans-Hexadec-2-enoyl-[acp]. (3R)-3-Hydroxypalmitoyl-[acyl-carrier protein] <=> trans-Hexadec-2-enoyl-[acp] + H2O (R04544, EC 4.2.1.59). Catalysed by 3-hydroxyacyl-[acyl-carrier-protein] dehydratase: fabZ.
28. trans-Hexadec-2-enoyl-[acp] <=> Hexadecanoyl-[acp]. Hexadecanoyl-[acp] + NAD+ <=> trans-Hexadec-2-enoyl-[acp] + NADH + H+ (R04969, EC 1.3.1.9). Catalysed by enoyl-[acyl-carrier protein] reductase I: fabI; enoyl-[acyl-carrier protein] reductase II: ERGA_CDS_01480. Alternatively: Hexadecanoyl-[acp] + NADP+ <=> trans-Hexadec-2-enoyl-[acp] + NADPH + H+ (R04970, EC 1.3.1.10). Catalysed by enoyl-[acyl-carrier protein] reductase I: fabI.

## Fatty acid biosynthesis, initiation (module M00082, partly present)
1. Acetyl-CoA <=> Malonyl-CoA. Reaction R00742. No gene is listed for this step.
2. Malonyl-CoA => Malonyl-[acyl-carrier protein]. Malonyl-CoA + Acyl-carrier protein <=> CoA + Malonyl-[acyl-carrier protein] (R01626, EC 2.3.1.39). Catalysed by [acyl-carrier-protein] S-malonyltransferase: fabD (ERGA_CDS_07780).
3. From the substrate of step 1: Acetyl-CoA => Acetyl-[acyl-carrier protein]. Reaction R01624. No gene is listed for this step.
4. Acetyl-[acyl-carrier protein] + Malonyl-[acyl-carrier protein] => Acetoacetyl-[acp]. Reaction R04355 (fabF), as in step 1 of module M00083.
  Alternative to steps 3-4: Acetyl-CoA + Malonyl-[acyl-carrier protein] => Acetoacetyl-[acp]. Acetyl-CoA + Malonyl-[acyl-carrier protein] <=> Acetoacetyl-[acp] + CoA + CO2 (R10707, EC 2.3.1.180). Catalysed by 3-oxoacyl-[acyl-carrier-protein] synthase III: fabH (ERGA_CDS_05920).

## Further reactions
  Acyl-[acyl-carrier protein] + Malonyl-[acyl-carrier protein] => 3-Oxoacyl-[acyl-carrier protein]. Acyl-[acyl-carrier protein] + Malonyl-[acyl-carrier protein] <=> 3-Oxoacyl-[acyl-carrier protein] + CO2 + Acyl-carrier protein (R02768, EC 2.3.1.179). Catalysed by 3-oxoacyl-[acyl-carrier-protein] synthase II: fabF.
  3-Oxoacyl-[acyl-carrier protein] <=> (3R)-3-Hydroxyacyl-[acyl-carrier protein]. (3R)-3-Hydroxyacyl-[acyl-carrier protein] + NADP+ <=> 3-Oxoacyl-[acyl-carrier protein] + NADPH + H+ (R02767, EC 1.1.1.100). Catalysed by 3-oxoacyl-[acyl-carrier protein] reductase: fabG.
  (3R)-3-Hydroxyacyl-[acyl-carrier protein] <=> trans-2,3-Dehydroacyl-[acyl-carrier protein]. (3R)-3-Hydroxyacyl-[acyl-carrier protein] <=> trans-2,3-Dehydroacyl-[acyl-carrier protein] + H2O (R10208, EC 4.2.1.59). Catalysed by 3-hydroxyacyl-[acyl-carrier-protein] dehydratase: fabZ.
  trans-2,3-Dehydroacyl-[acyl-carrier protein] <=> Acyl-[acyl-carrier protein]. Acyl-[acyl-carrier protein] + NAD+ <=> trans-2,3-Dehydroacyl-[acyl-carrier protein] + NADH + H+ (R01403, EC 1.3.1.9). Catalysed by enoyl-[acyl-carrier protein] reductase I: fabI; enoyl-[acyl-carrier protein] reductase II: ERGA_CDS_01480.
  trans-2,3-Dehydroacyl-[acyl-carrier protein] <=> Acyl-[acyl-carrier protein]. Acyl-[acyl-carrier protein] + NADP+ <=> trans-2,3-Dehydroacyl-[acyl-carrier protein] + NADPH + H+ (R01404, EC 1.3.1.10). Catalysed by enoyl-[acyl-carrier protein] reductase I: fabI.
  Hexadecanoyl-[acp] + Malonyl-[acyl-carrier protein] => 3-Oxostearoyl-[acp]. Hexadecanoyl-[acp] + Malonyl-[acyl-carrier protein] <=> 3-Oxostearoyl-[acp] + Acyl-carrier protein + CO2 (R07762, EC 2.3.1.179). Catalysed by 3-oxoacyl-[acyl-carrier-protein] synthase II: fabF.
  3-Oxostearoyl-[acp] <=> (3R)-3-Hydroxyoctadecanoyl-[acyl-carrier protein]. 3-Oxostearoyl-[acp] + NADPH + H+ <=> (3R)-3-Hydroxyoctadecanoyl-[acyl-carrier protein] + NADP+ (R07763, EC 1.1.1.100). Catalysed by 3-oxoacyl-[acyl-carrier protein] reductase: fabG.
  (3R)-3-Hydroxyoctadecanoyl-[acyl-carrier protein] <=> (2E)-Octadecenoyl-[acp]. (3R)-3-Hydroxyoctadecanoyl-[acyl-carrier protein] <=> (2E)-Octadecenoyl-[acp] + H2O (R07764, EC 2.3.1.-, 4.2.1.-). Catalysed by 3-hydroxyacyl-[acyl-carrier-protein] dehydratase: fabZ.
  (2E)-Octadecenoyl-[acp] <=> Octadecanoyl-[acyl-carrier protein]. (2E)-Octadecenoyl-[acp] + NADH + H+ <=> Octadecanoyl-[acyl-carrier protein] + NAD+ (R07765, EC 1.3.1.9). Catalysed by enoyl-[acyl-carrier protein] reductase I: fabI; enoyl-[acyl-carrier protein] reductase II: ERGA_CDS_01480.

## Other genes on the map
  acpP (ERGA_CDS_02140): Putative Acyl carrier protein [K02078]

## Modules complete in this genome
  Fatty acid biosynthesis, elongation (M00083)
